One subsystem of B_wexlerae (DriesClose/Validation-PaRMMoSaHN), a genome-scale metabolic model of an organism or community that the file does not name: 6 reactions and 2 genes.

1. GTP 7,8-8,9-dihydrolase, EC 3.5.4.16
   H2O + GTP → 2 H+ + Formate + 7,8-Dihydroneopterin 3'-triphosphate  (cytosol)
   Genes: KMAKEL_00890

2. formamidopyrimidine nucleoside triphosphate amidohydrolase, EC 3.5.4.16
   H2O + Formamidopyrimidine nucleoside triphosphate ⇌ H+ + Formate + 2,5-Diaminopyrimidine nucleoside triphosphate  (cytosol)
   Genes: KMAKEL_00890

3. 2,5-Diaminopyrimidine nucleoside triphosphate mutase, EC 3.5.4.16
   2,5-Diaminopyrimidine nucleoside triphosphate ⇌ 2,5-Diamino-6-(5'-triphosphoryl-3',4'-trihydroxy-2'-oxopentyl)- amino-4-oxopyrimidine  (cytosol)
   Genes: KMAKEL_00890

4. 2-Amino-4-hydroxy-6-(erythro-1,2,3-trihydroxypropyl) dihydropteridine triphosphate hydrolase, EC 3.5.4.16
   2,5-Diamino-6-(5'-triphosphoryl-3',4'-trihydroxy-2'-oxopentyl)- amino-4-oxopyrimidine → H2O + 7,8-Dihydroneopterin 3'-triphosphate  (cytosol)
   Genes: KMAKEL_00890

5. GTP 8,9-hydrolase, EC 3.5.4.16
   H2O + GTP → H+ + Formamidopyrimidine nucleoside triphosphate  (cytosol)
   Genes: KMAKEL_00890

6. Guanine aminohydrolase, EC 3.5.4.3
   H2O + H+ + Guanine → NH3 + XAN  (cytosol)
   Genes: KMAKEL_05615

Genes: KMAKEL_00890, KMAKEL_05615

Subsystem: drosopterin and aurodrosopterin biosynthesis